adenosine deoxyribonucleotides de novo biosynthesis in an organism or community that the file does not name
Subsystem of Bl_obeum_A2162 (cumbof/muODE), a genome-scale metabolic model of an organism or community that the file does not name. It holds 17 reactions and 2 genes.

1. ATP:2'-deoxy-5-hydroxymethylcytidine-5'-diphosphate phosphotransferase, EC 2.7.4.6
   ATP + 2'-Deoxy-5-hydroxymethylcytidine-5'-diphosphate <=> ADP + 2'-Deoxy-5-hydroxymethylcytidine-5'-triphosphate  (cytosol)

2. ATP:UDP phosphotransferase, EC 2.7.4.6
   ATP + UDP <=> ADP + UTP  (cytosol)

3. ATP:GDP phosphotransferase, EC 2.7.4.6
   ATP + GDP <=> ADP + GTP  (cytosol)

4. ATP:nucleoside-diphosphate phosphotransferase, EC 2.7.4.6
   ATP + NDP <=> ADP + NTP  (cytosol)

5. ATP:CDP phosphotransferase, EC 2.7.4.6
   ATP + CDP <=> ADP + CTP  (cytosol)

6. ATP:IDP phosphotransferase, EC 2.7.4.6
   ATP + IDP <=> ADP + ITP  (cytosol)

7. ATP:dTDP phosphotransferase, EC 2.7.4.6
   ATP + dTDP <=> ADP + TTP  (cytosol)

8. ATP:dIDP phosphotransferase, EC 2.7.4.6
   ATP + dIDP <=> ADP + dITP  (cytosol)

9. ATP:dADP phosphotransferase, EC 2.7.4.6
   ATP + dADP <=> ADP + dATP  (cytosol)

10. ATP:dGDP phosphotransferase, EC 2.7.4.6
   ATP + dGDP <=> ADP + dGTP  (cytosol)

11. ATP:dCDP phosphotransferase, EC 2.7.4.6
   ATP + dCDP <=> ADP + dCTP  (cytosol)

12. ATP:dUDP phosphotransferase, EC 2.7.4.6
   ATP + dUDP <=> ADP + dUTP  (cytosol)

13. 2'-Deoxyadenosine 5'-diphosphate:oxidized-thioredoxin 2'-oxidoreductase, EC 1.17.4.1
   ADP + trdrd => H2O + dADP + trdox  (cytosol)
   Genes: NZ_DS483518_1_262 and NZ_DS483518_1_263

14. 2'-Deoxyribonucleoside diphosphate:oxidized-thioredoxin 2'-oxidoreductase, EC 1.17.4.1
   H2O + trdox + 2'-Deoxyribonucleoside diphosphate <=> trdrd + Ribonucleoside diphosphate  (cytosol)
   Genes: NZ_DS483518_1_262 and NZ_DS483518_1_263

15. 2'-Deoxyguanosine 5'-diphosphate:oxidized-thioredoxin 2'-oxidoreductase, EC 1.17.4.1
   GDP + trdrd => H2O + dGDP + trdox  (cytosol)
   Genes: NZ_DS483518_1_262 and NZ_DS483518_1_263

16. 2'-Deoxyuridine 5'-diphosphate:oxidized-thioredoxin 2'-oxidoreductase, EC 1.17.4.1
   UDP + trdrd => H2O + dUDP + trdox  (cytosol)
   Genes: NZ_DS483518_1_262 and NZ_DS483518_1_263

17. 2'-Deoxycytidine diphosphate:oxidized-thioredoxin 2'-oxidoreductase, EC 1.17.4.1
   CDP + trdrd => H2O + dCDP + trdox  (cytosol)
   Genes: NZ_DS483518_1_262 and NZ_DS483518_1_263